One subsystem of 630129.0 (lanl/friendlyNets), a genome-scale metabolic model of Bifidobacterium catenulatum subsp. kashiwanohense: 5 reactions and 6 genes.
The model file names no subsystems; reactions are grouped by the subsystem or pathway that their identifiers have in BiGG, VMH, KEGG or MetaCyc, so a group may be only a fragment of its pathway.

reaction | equation | compartment | EC | gene rule | PMID
propanoyl-CoA:formate C-propanoyltransferase | CoA + 2-Oxobutyrate <=> Formate + Propionyl-CoA | cytosol | 2.3.1.-, 2.3.1.54 | WP_033500995.1 | -
propanoyl-CoA:phosphate propanoyltransferase | Phosphate + Propionyl-CoA <=> Propionyl phosphate + CoA | cytosol | 2.3.1.-, 2.3.1.222, 2.3.1.8 | WP_154303790.1 | -
Propane-1,2-diol:NAD+ oxidoreductase | 1,2-Propanediol + NAD <=> L-Lactaldehyde + NADH + H+ | cytosol | 1.1.1.77 | WP_154303544.1 | -
aldose reductase (methylglyoxal) | 2-Oxopropanal + NADPH + H+ <=> Acetol + NADP | cytosol | 1.1.1.- | WP_033501894.1 | -
Propane-1,3-diol:NAD+ 1-oxidoreductase | Propanal + NADH + H+ <=> Optal + NAD | cytosol | 1.1.1.1, 1.1.1.202 | WP_154303508.1 or WP_154303611.1 | -

Subsystem: Propanoate metabolism